Pathway: Phosphonate and phosphinate metabolism - Asticcacaulis sp. DW145
KEGG pathway astd00440
Organism: Asticcacaulis sp. DW145 (Prokaryotes > Bacteria > Alphaproteobacteria > Asticcacaulis)
Derived from the reference map by orthology, which does not show that the pathway is active here.
Only part of this genome's gene assignments is listed here.
Class: Metabolism > Metabolism of other amino acids

## Reactions
Phosphonoacetaldehyde => Acetaldehyde. Phosphonoacetaldehyde + H2O <=> Acetaldehyde + Orthophosphate (R00747, EC 3.11.1.1). Catalysed by phosphonoacetaldehyde hydrolase: ATDW_35550.
alpha-D-Ribose 1,2-cyclic phosphate 5-phosphate => D-Ribose 1,5-bisphosphate. alpha-D-Ribose 1,2-cyclic phosphate 5-phosphate + H2O <=> D-Ribose 1,5-bisphosphate (R10205, EC 3.1.4.55). Catalysed by phosphoribosyl 1,2-cyclic phosphate phosphodiesterase: ATDW_28760.
N-Monomethyl-2-aminoethylphosphonate => Phosphonoacetaldehyde. N-Monomethyl-2-aminoethylphosphonate + Oxygen + H2O <=> Phosphonoacetaldehyde + Methylamine + Hydrogen peroxide (R13384, EC 1.5.3.27). Catalysed by 2-(methylaminoethyl)phosphonate oxidase: ATDW_35560.
2-Aminoethylphosphonate => Phosphonoacetaldehyde. 2-Aminoethylphosphonate + Oxygen + H2O <=> Phosphonoacetaldehyde + Ammonia + Hydrogen peroxide (R13389, EC 1.5.3.27). Catalysed by 2-(methylaminoethyl)phosphonate oxidase: ATDW_35560.
